A KEGG organism pathway
Organism: Agathobacter rectalis M104/1 (Prokaryotes > Bacteria > Clostridia > Agathobacter)
Projected from a reference pathway through KEGG orthologs, so not all of it need apply to this organism.

Reaction sequence 1:
(1) Chorismate => Anthranilate. Chorismate + Ammonia <=> Anthranilate + Pyruvate + H2O (R00985, EC 4.1.3.27). Catalysed by anthranilate synthase component I: ERE_11730; anthranilate synthase component II: ERE_11720. Alternatively: Chorismate + L-Glutamine <=> Anthranilate + Pyruvate + L-Glutamate (R00986, EC 4.1.3.27). Catalysed by anthranilate synthase component I: ERE_11730; anthranilate synthase component II: ERE_11720.
(2) Anthranilate <=> N-(5-Phospho-D-ribosyl)anthranilate. N-(5-Phospho-D-ribosyl)anthranilate + Diphosphate <=> Anthranilate + 5-Phospho-alpha-D-ribose 1-diphosphate (R01073, EC 2.4.2.18). Catalysed by anthranilate phosphoribosyltransferase: ERE_11710.
(3) N-(5-Phospho-D-ribosyl)anthranilate <=> 1-(2-Carboxyphenylamino)-1-deoxy-D-ribulose 5-phosphate (R03509, EC 5.3.1.24). Catalysed by phosphoribosylanthranilate isomerase: ERE_04710.
(4) 1-(2-Carboxyphenylamino)-1-deoxy-D-ribulose 5-phosphate <=> Indoleglycerol phosphate. 1-(2-Carboxyphenylamino)-1-deoxy-D-ribulose 5-phosphate <=> Indoleglycerol phosphate + CO2 + H2O (R03508, EC 4.1.1.48). Catalysed by indole-3-glycerol phosphate synthase: ERE_11700.
(5) Indoleglycerol phosphate <=> L-Tryptophan. L-Serine + Indoleglycerol phosphate <=> L-Tryptophan + D-Glyceraldehyde 3-phosphate + H2O (R02722, EC 4.2.1.20). Catalysed by tryptophan synthase alpha chain: ERE_11680; tryptophan synthase beta chain: ERE_11690.

Reaction sequence 2 (genes listed for only part of it):
(1) Phosphoenolpyruvate + D-Erythrose 4-phosphate => 2-Dehydro-3-deoxy-D-arabino-heptonate 7-phosphate. Phosphoenolpyruvate + D-Erythrose 4-phosphate + H2O <=> 2-Dehydro-3-deoxy-D-arabino-heptonate 7-phosphate + Orthophosphate (R01826, EC 2.5.1.54). Catalysed by 3-deoxy-7-phosphoheptulonate synthase: ERE_30950.
(2) 2-Dehydro-3-deoxy-D-arabino-heptonate 7-phosphate => 3-Dehydroquinate. 2-Dehydro-3-deoxy-D-arabino-heptonate 7-phosphate <=> 3-Dehydroquinate + Orthophosphate (R03083, EC 4.2.3.4). Catalysed by 3-dehydroquinate synthase: ERE_15930.
(3) 3-Dehydroquinate <=> 3-Dehydroshikimate. 3-Dehydroquinate <=> 3-Dehydroshikimate + H2O (R03084, EC 4.2.1.10). Catalysed by 3-dehydroquinate dehydratase I: ERE_09900.
(4) 3-Dehydroshikimate <=> Shikimate. Reaction R02413. No gene is listed for this step.
(5) Shikimate => Shikimate 3-phosphate. ATP + Shikimate <=> ADP + Shikimate 3-phosphate (R02412, EC 2.7.1.71). Catalysed by shikimate kinase: ERE_24950, ERE_09850.
(6) Shikimate 3-phosphate <=> 5-O-(1-Carboxyvinyl)-3-phosphoshikimate. Phosphoenolpyruvate + Shikimate 3-phosphate <=> Orthophosphate + 5-O-(1-Carboxyvinyl)-3-phosphoshikimate (R03460, EC 2.5.1.19). Catalysed by 3-phosphoshikimate 1-carboxyvinyltransferase: ERE_32180.
(7) 5-O-(1-Carboxyvinyl)-3-phosphoshikimate => Chorismate. 5-O-(1-Carboxyvinyl)-3-phosphoshikimate <=> Chorismate + Orthophosphate (R01714, EC 4.2.3.5). Catalysed by chorismate synthase: ERE_28940.

Reaction sequence 3:
(1) Chorismate <=> Prephenate (R01715, EC 5.4.99.5). Catalysed by chorismate mutase: ERE_22680; chorismate mutase / prephenate dehydratase: ERE_32430.
(2) Prephenate => Phenylpyruvate. Prephenate <=> Phenylpyruvate + H2O + CO2 (R01373, EC 4.2.1.51). Catalysed by chorismate mutase / prephenate dehydratase: ERE_32430.
(3) Phenylpyruvate <=> L-Phenylalanine. L-Phenylalanine + 2-Oxoglutarate <=> Phenylpyruvate + L-Glutamate (R00694, EC 2.6.1.1, 2.6.1.9). Catalysed by histidinol-phosphate aminotransferase: ERE_17790; aspartate aminotransferase: ERE_24010.

Reaction sequence 4:
(1) Chorismate <=> Prephenate. Reaction R01715 (ERE_22680, ERE_32430), as in step 1 of reaction sequence 3.
(2) Prephenate <=> 3-(4-Hydroxyphenyl)pyruvate. Prephenate + NAD+ <=> 3-(4-Hydroxyphenyl)pyruvate + CO2 + NADH + H+ (R01728, EC 1.3.1.12). Catalysed by prephenate dehydrogenase: ERE_32190.
(3) 3-(4-Hydroxyphenyl)pyruvate <=> L-Tyrosine. L-Tyrosine + 2-Oxoglutarate <=> 3-(4-Hydroxyphenyl)pyruvate + L-Glutamate (R00734, EC 2.6.1.1, 2.6.1.9). Catalysed by histidinol-phosphate aminotransferase: ERE_17790; aspartate aminotransferase: ERE_24010.

Further reactions:
L-Arogenate => L-Phenylalanine. L-Arogenate <=> L-Phenylalanine + H2O + CO2 (R00691, EC 4.2.1.51). Catalysed by chorismate mutase / prephenate dehydratase: ERE_32430.
Indoleglycerol phosphate <=> Indole. Indoleglycerol phosphate <=> Indole + D-Glyceraldehyde 3-phosphate (R02340, EC 4.2.1.20). Catalysed by tryptophan synthase alpha chain: ERE_11680; tryptophan synthase beta chain: ERE_11690.
Indole => L-Tryptophan. L-Serine + Indole <=> L-Tryptophan + H2O (R00674, EC 4.2.1.20). Catalysed by tryptophan synthase alpha chain: ERE_11680; tryptophan synthase beta chain: ERE_11690.

This pathway is Phenylalanine, tyrosine and tryptophan biosynthesis - Agathobacter rectalis M104/1.
KEGG pathway era00400
Class: Metabolism > Amino acid metabolism

Modules complete in this genome:
Tryptophan biosynthesis, chorismate => tryptophan (M00023)
